EMBL GEMs Blautia hydrogenotrophica DSM 10507: Arginine and proline metabolism
Organism: Blautia hydrogenotrophica DSM 10507
24 reactions and 21 genes.
The model file names no subsystems; reactions are grouped by the subsystem or pathway that their identifiers have in BiGG, VMH, KEGG or MetaCyc, so a group may be only a fragment of its pathway.

1. Acetylornithine deacetylase, EC 3.5.1.16
   N2-Acetyl-L-ornithine + H2O => Acetate + Ornithine  (cytosol)
   Genes: BLHYD_RS01865 [WP_005947039_1]

2. Ornithine carbamoyltransferase, EC 2.1.3.3
   Carbamoyl phosphate + Ornithine <=> L-Citrulline + H+ + Phosphate  (cytosol)
   Genes: argF [WP_005946664_1]

3. Argininosuccinate synthase, EC 6.3.4.5
   L-Aspartate + ATP + L-Citrulline => AMP + N(omega)-(L-Arginino)succinate + H+ + Diphosphate  (cytosol)
   Genes: BLHYD_RS14590 [WP_005951154_1]

4. Argininosuccinate lyase, EC 4.3.2.1
   N(omega)-(L-Arginino)succinate <=> L-Arginine + Fumarate  (cytosol)
   Genes: argH [WP_005945909_1]

5. Arginine decarboxylase, EC 4.1.1.19
   L-Arginine + H+ => Agmatine + CO2  (cytosol)

6. Agmatinase, EC 3.5.3.11
   Agmatine + H2O => Putrescine + Urea  (cytosol)
   Genes: BLHYD_RS05110 [WP_005949571_1]

7. Putrescine Transaminase, EC 2.6.1.82
   2-Oxoglutarate + Putrescine => 4-Aminobutanal + L-Glutamate  (cytosol)

8. Aminobutyraldehyde dehydrogenase, EC 1.2.1.3
   4-Aminobutanal + H2O + NAD+ => 4-Aminobutanoate + 2 H+ + NADH  (cytosol)
   Genes: BLHYD_RS05480 [WP_005949777_1]

9. 4-aminobutyrate transaminase, EC 2.6.1.19
   4-Aminobutanoate + 2-Oxoglutarate => L-Glutamate + Succinic semialdehyde  (cytosol)
   Genes: BLHYD_RS06990 [WP_005944898_1] or BLHYD_RS02775 [WP_005947457_1] or gntE [WP_005949630_1]

10. N-acetylglutamate synthase, EC 2.3.1.1
   Acetyl-CoA + L-Glutamate => N-Acetyl-L-glutamate + CoA + H+  (cytosol)
   Genes: argJ [WP_040350859_1]

11. Acetylglutamate kinase, EC 2.7.2.8
   N-Acetyl-L-glutamate + ATP => N-Acetyl-L-glutamyl 5-phosphate + ADP  (cytosol)
   Genes: argB [WP_005951162_1]

12. N-acetyl-g-glutamyl-phosphate reductase, EC 1.2.1.38
   N-Acetyl-L-glutamate 5-semialdehyde + NADP+ + Phosphate <=> N-Acetyl-L-glutamyl 5-phosphate + H+ + NADPH  (cytosol)
   Genes: argC [WP_021844960_1]

13. Acetylornithine transaminase, EC 2.6.1.11
   N2-Acetyl-L-ornithine + 2-Oxoglutarate <=> N-Acetyl-L-glutamate 5-semialdehyde + L-Glutamate  (cytosol)
   Genes: BLHYD_RS02775 [WP_005947457_1] or BLHYD_RS14570 [WP_005951164_1]

14. N-acetylornithine deacetylase
   N-Acetyl-L-glutamate 5-semialdehyde + H2O => Acetate + L-Glutamate 5-semialdehyde  (cytosol)
   Genes: BLHYD_RS01865 [WP_005947039_1]

15. L-glutamate 5-semialdehyde dehydratase (spontaneous)
   L-Glutamate 5-semialdehyde => 1-Pyrroline-5-carboxylate + H+ + H2O  (cytosol)
   Genes: none (spontaneous)

16. Pyrroline-5-carboxylate reductase, EC 1.5.1.2
   1-Pyrroline-5-carboxylate + 2 H+ + NADPH => NADP+ + L-Proline  (cytosol)
   Genes: proC [WP_005947217_1]

17. Pyrroline-5-carboxylate reductase(nadh), EC 1.5.99.8
   1-Pyrroline-5-carboxylate + 2 H+ + NADH => NAD+ + L-Proline  (cytosol)
   Genes: proC [WP_005947217_1]

18. Glutamate 5-kinase, EC 2.7.2.11
   ATP + L-Glutamate => ADP + L-Glutamate 5-phosphate  (cytosol)
   Genes: proB [WP_005945544_1] or proB [WP_005949430_1]

19. Glutamate-5-semialdehyde dehydrogenase, EC 1.2.1.41
   L-Glutamate 5-phosphate + H+ + NADPH => L-Glutamate 5-semialdehyde + NADP+ + Phosphate  (cytosol)
   Genes: WP_081447112.1

20. Succinate-semialdehyde dehydrogenase (NAD), EC 1.2.1.24
   H2O + NAD+ + Succinic semialdehyde => 2 H+ + NADH + Succinate  (cytosol)
   Genes: BLHYD_RS16305 [WP_005951914_1]

21. Succinate-semialdehyde dehydrogenase (NADP), EC 1.2.1.79
   H2O + NADP+ + Succinic semialdehyde => 2 H+ + NADPH + Succinate  (cytosol)
   Genes: BLHYD_RS16305 [WP_005951914_1]

22. Ornithine cyclodeaminase, EC 4.3.1.12
   Ornithine => Ammonium + L-Proline  (cytosol)
   Genes: BLHYD_RS01820 [WP_005947021_1]

23. Ornithine transaminase, EC 2.6.1.13
   2-Oxoglutarate + Ornithine => L-Glutamate + L-Glutamate 5-semialdehyde  (cytosol)
   Genes: BLHYD_RS02775 [WP_005947457_1] or BLHYD_RS14570 [WP_005951164_1]

24. Carbamoyl-phosphate synthase (glutamine-hydrolysing), EC 6.3.5.5
   2 ATP + L-Glutamine + H2O + Bicarbonate => 2 ADP + Carbamoyl phosphate + L-Glutamate + 2 H+ + Phosphate  (cytosol)
   Genes: (WP_005947168.1 and BLHYD_RS13920 [WP_005950035_1]) or (BLHYD_RS13920 [WP_005950035_1] and carB [WP_005950037_1])

Genes: BLHYD_RS06990, BLHYD_RS02775, gntE, BLHYD_RS05480, argB, argJ, BLHYD_RS01865, BLHYD_RS14570, BLHYD_RS05110, argC, argH, BLHYD_RS14590, WP_005947168.1, BLHYD_RS13920, carB, WP_081447112.1, proB, argF, BLHYD_RS01820, proC, BLHYD_RS16305